29391.22 (emmamglass/Bacterial_Pathogens_GENRE_Database): Pentose phosphate pathway
Organism: Gemella morbillorum
14 reactions and 18 genes.
The model file names no subsystems; reactions are grouped by the subsystem or pathway that their identifiers have in BiGG, VMH, KEGG or MetaCyc, so a group may be only a fragment of its pathway.
The model names genes by KEGG entries, such as phau:PH4a_17015. These are probably homologs, not this organism's own genes.

reaction | equation | compartment | EC | gene rule | PMID
Ribokinase | D-Ribose + ATP <=> ribose-5-phosphate + ADP + H+ | cytosol | 2.7.1.15 | phau:PH4a_17015 or sera:Ser39006_001455 or mbj:KQ51_01759 | -
5-phosphoribose isomerase | ribose-5-phosphate <=> D-Ribulose5-phosphate | cytosol | 5.3.1.6 | gmo:NCTC11323_00211 | -
Phosphogluconate Dehydrogenase (Decarboxylating) | NADP + 6-Phospho-D-gluconate <=> NADPH + CO2 + D-Ribulose5-phosphate | cytosol | 1.1.1.351, 1.1.1.44 | snu:SPNA45_01674 or gmo:NCTC11323_01479 | -
Erythrose-4-Phosphate Epimerase | D-Ribulose5-phosphate <=> D-Xylulose5-phosphate | cytosol | 5.1.3.1 | gmo:NCTC11323_01019 | -
Transketolase | D-Xylulose5-phosphate + alpha-D-Ribose 5-phosphate <=> Sedoheptulose7-phosphate + Glyceraldehyde3-phosphate | cytosol | 2.2.1.1 | apv:Apar_0129 or gmo:NCTC11323_00934 | -
2-Deoxy-D-Ribose-5-Phosphate Acetaldehyde-Lyase (D-Glyceraldehyde-3-Phosphate-Forming) | deoxyribose-5-phosphate <=> Acetaldehyde + Glyceraldehyde3-phosphate | cytosol | 4.1.2.4 | gmo:NCTC11323_00614 | -
D-Fructose 6-phosphate:D-glyceraldehyde-3-phosphate glycolaldehyde transferase | D-Xylulose5-phosphate + D-Erythrose4-phosphate <=> Glyceraldehyde3-phosphate + 6-O-phosphonato-beta-D-fructofuranose | cytosol | 2.2.1.1 | apv:Apar_0129 or gmo:NCTC11323_00934 | -
Transaldolase | Glyceraldehyde3-phosphate + Sedoheptulose7-phosphate <=> D-fructose-6-phosphate + D-Erythrose4-phosphate | cytosol | 2.2.1.2 | gmo:NCTC11323_00465 or sub:SUB0161 | -
5-phosphoribose pyrophosphorylase | ATP + ribose-5-phosphate <=> AMP + H+ + PRPP | cytosol | 2.7.6.1 | gmo:NCTC11323_00597 | -
Deoxyribokinase | deoxyribose-5-phosphate + ADP + H+ <=> Thyminose + ATP | cytosol | 2.7.1.15 | phau:PH4a_17015 or sera:Ser39006_001455 or mbj:KQ51_01759 | -
ATP:(R)-glycerate 2-phosphotransferase | Glycerate + ATP <=> 2-Phospho-D-glycerate + ADP + H+ | cytosol | 2.7.1.-, 2.7.1.165, 2.7.1.31 | gmo:NCTC11323_00925 | -
Phosphoglucomutase | Ribose 1-phosphate <=> alpha-D-Ribose 5-phosphate | cytosol | 5.4.2.2, 5.4.2.7 | gmo:NCTC11323_01232 or scou:SCORR_v1c07590 | -
6-phosphoglucose dehydrogenase | beta-D-Glucose 6-phosphate + NADP <=> NADPH + H+ + 6-phospho-D-glucono-1-5-lactone | cytosol | 1.1.1.49 | gmo:NCTC11323_01478 | -
6-Phosphogluconolactonase | 6-phospho-D-glucono-1-5-lactone + H2O <=> 6-Phospho-D-gluconate + H+ | cytosol | 3.1.1.31 | gmo:NCTC11323_00159 | -